One subsystem of iMS837_LA_annotated (SBGlab/GEM-Synechococcus-elongatus-PCC-7942-iMS837), a genome-scale metabolic model of Synechococcus elongatus PCC 7942 = FACHB-805: 19 reactions and 19 genes.
The model file names no subsystems; reactions are grouped by the subsystem or pathway that their identifiers have in BiGG, VMH, KEGG or MetaCyc, so a group may be only a fragment of its pathway.

reaction | equation | compartment | EC | gene rule | PMID
Tyrosine transaminase | 2-Oxoglutarate + L-Tyrosine <=> 3-(4-Hydroxyphenyl)pyruvate + L-Glutamate | cytosol | 2.6.1.1, 2.6.1.5, 2.6.1.57 | Synpcc7942_2545 | -
Phenylalanine transaminase | 2-Oxoglutarate + L-Phenylalanine <=> L-Glutamate + Phenylpyruvate | cytosol | 2.6.1.1, 2.6.1.5, 2.6.1.57 | Synpcc7942_1030 | -
3-deoxy-D-arabino-heptulosonate 7-phosphate synthetase | D-Erythrose 4-phosphate + H2O + Phosphoenolpyruvate => 2-Dehydro-3-deoxy-D-arabino-heptonate 7-phosphate + Orthophosphate | cytosol | 2.5.1.54 | Synpcc7942_2501 | -
3-dehydroquinate synthase | 2-Dehydro-3-deoxy-D-arabino-heptonate 7-phosphate => 3-Dehydroquinate + Orthophosphate | cytosol | 4.2.3.4 | Synpcc7942_0525 | -
3-dehydroquinate dehydratase, irreversible | 3-Dehydroquinate <=> 3-Dehydroshikimate + H2O | cytosol | 4.2.1.10 | Synpcc7942_0915 | -
Shikimate dehydrogenase | 3-Dehydroshikimate + H+ + NADPH <=> NADP+ + Shikimate | cytosol | 1.1.1.25, 1.1.1.282 | Synpcc7942_2467 | -
Shikimate kinase | ATP + Shikimate => ADP + H+ + Shikimate 3-phosphate | cytosol | 2.7.1.71 | Synpcc7942_0894 | -
3-phosphoshikimate 1-carboxyvinyltransferase | Phosphoenolpyruvate + Shikimate 3-phosphate <=> 5-O-(1-Carboxyvinyl)-3-phosphoshikimate + Orthophosphate | cytosol | 2.5.1.19 | Synpcc7942_0232 | -
Chorismate synthase | 5-O-(1-Carboxyvinyl)-3-phosphoshikimate => Chorismate + Orthophosphate | cytosol | 4.2.3.5 | Synpcc7942_0212 | -
Anthranilate synthase | Chorismate + L-Glutamine => Anthranilate + L-Glutamate + H+ + Pyruvate | cytosol | 4.1.3.27 | Synpcc7942_0400 and Synpcc7942_1003 | -
Anthranilate phosphoribosyltransferase | Anthranilate + 5-Phospho-alpha-D-ribose 1-diphosphate => Diphosphate + N-(5-Phospho-D-ribosyl)anthranilate | cytosol | 2.4.2.18 | Synpcc7942_2123 | -
Phosphoribosylanthranilate isomerase (irreversible) | N-(5-Phospho-D-ribosyl)anthranilate => 1-(2-Carboxyphenylamino)-1-deoxy-D-ribulose 5-phosphate | cytosol | 5.3.1.24 | Synpcc7942_0408 | -
Indole-3-glycerol-phosphate synthase | 1-(2-Carboxyphenylamino)-1-deoxy-D-ribulose 5-phosphate + H+ => Indoleglycerol phosphate + CO2 + H2O | cytosol | 4.1.1.48 | Synpcc7942_1197 | -
Tryptophan synthase (indoleglycerol phosphate) | Indoleglycerol phosphate + L-Serine => D-Glyceraldehyde 3-phosphate + H2O + L-Tryptophan | cytosol | 4.2.1.20 | Synpcc7942_0411 and Synpcc7942_2143 | -
Tryptophan synthase (indoleglycerol phosphate) | Indoleglycerol phosphate => D-Glyceraldehyde 3-phosphate + Indole | cytosol | 4.1.2.8, 4.2.1.20 | Synpcc7942_0411 and Synpcc7942_2143 | -
Tryptophan synthase (indole) | Indole + L-Serine => H2O + L-Tryptophan | cytosol | 4.2.1.122, 4.2.1.20 | Synpcc7942_0411 and Synpcc7942_2143 | -
Chorismate mutase | Chorismate <=> Prephenate | cytosol | 5.4.99.5 | Synpcc7942_1915 | -
Prephenate dehydrogenase | NAD+ + Prephenate => 3-(4-Hydroxyphenyl)pyruvate + CO2 + NADH | cytosol | 1.3.1.12 | Synpcc7942_0660 | -
Prephenate dehydratase | H+ + Prephenate => CO2 + H2O + Phenylpyruvate | cytosol | 4.2.1.51, 4.2.1.91 | Synpcc7942_0881 | -

Genes: Synpcc7942_0894, Synpcc7942_0411, Synpcc7942_2143, Synpcc7942_0400, Synpcc7942_1003, Synpcc7942_1197, Synpcc7942_0660, Synpcc7942_0232, Synpcc7942_2545, Synpcc7942_0212, Synpcc7942_0881, Synpcc7942_2501, Synpcc7942_0915, Synpcc7942_0408, Synpcc7942_2467, Synpcc7942_0525, Synpcc7942_2123, Synpcc7942_1030, Synpcc7942_1915

Subsystem: Tyrosine, Tryptophan, and Phenylalanine Metabolism